A KEGG organism pathway
Organism: Brevundimonas sp. DS20 (Prokaryotes > Bacteria > Alphaproteobacteria > Brevundimonas)
Projected from a reference pathway through KEGG orthologs, so not all of it need apply to this organism.

Reaction sequence 1
1) Acetyl-CoA + Oxaloacetate <=> Citrate. Citrate + CoA <=> Acetyl-CoA + H2O + Oxaloacetate (R00351, EC 2.3.3.1). Catalysed by citrate synthase: JL11_01620, gltA (JL11_10150).
2) Citrate <=> Isocitrate. Citrate <=> cis-Aconitate + H2O (R01325, EC 4.2.1.3). Catalysed by aconitate hydratase A / 2-methylisocitrate dehydratase: JL11_04670. Then: Isocitrate <=> cis-Aconitate + H2O (R01900, EC 4.2.1.3). Catalysed by aconitate hydratase A / 2-methylisocitrate dehydratase: JL11_04670. Alternatively: Citrate <=> Isocitrate (R01324, EC 4.2.1.3). Catalysed by aconitate hydratase A / 2-methylisocitrate dehydratase: JL11_04670.
3) Isocitrate => 2-Oxoglutarate. Isocitrate + NADP+ <=> Oxalosuccinate + NADPH + H+ (R01899, EC 1.1.1.42). Catalysed by isocitrate dehydrogenase: JL11_04315. Then: Oxalosuccinate <=> 2-Oxoglutarate + CO2 (R00268, EC 1.1.1.42). Catalysed by isocitrate dehydrogenase: JL11_04315. Alternatively: Isocitrate + NADP+ <=> 2-Oxoglutarate + CO2 + NADPH + H+ (R00267, EC 1.1.1.42). Catalysed by isocitrate dehydrogenase: JL11_04315.
4) 2-Oxoglutarate + Enzyme N6-(lipoyl)lysine => [Dihydrolipoyllysine-residue succinyltransferase] S-succinyldihydrolipoyllysine. 2-Oxoglutarate + Thiamin diphosphate <=> 3-Carboxy-1-hydroxypropyl-ThPP + CO2 (R00621, EC 1.2.4.2). Catalysed by 2-oxoglutarate dehydrogenase E1 component: sucA (JL11_02525). Then: 3-Carboxy-1-hydroxypropyl-ThPP + Enzyme N6-(lipoyl)lysine <=> [Dihydrolipoyllysine-residue succinyltransferase] S-succinyldihydrolipoyllysine + Thiamin diphosphate (R03316, EC 1.2.4.2). Catalysed by 2-oxoglutarate dehydrogenase E1 component: sucA. Alternatively: 2-Oxoglutarate + Enzyme N6-(lipoyl)lysine <=> [Dihydrolipoyllysine-residue succinyltransferase] S-succinyldihydrolipoyllysine + CO2 (R01700, EC 1.2.4.2). Catalysed by 2-oxoglutarate dehydrogenase E1 component: sucA.
5) [Dihydrolipoyllysine-residue succinyltransferase] S-succinyldihydrolipoyllysine <=> Succinyl-CoA + Enzyme N6-(dihydrolipoyl)lysine. Succinyl-CoA + Enzyme N6-(dihydrolipoyl)lysine <=> CoA + [Dihydrolipoyllysine-residue succinyltransferase] S-succinyldihydrolipoyllysine (R02570, EC 2.3.1.61). Catalysed by 2-oxoglutarate dehydrogenase E2 component (dihydrolipoamide succinyltransferase): JL11_02520.
6) Enzyme N6-(dihydrolipoyl)lysine <=> Enzyme N6-(lipoyl)lysine. Enzyme N6-(dihydrolipoyl)lysine + NAD+ <=> Enzyme N6-(lipoyl)lysine + NADH + H+ (R07618, EC 1.8.1.4). Catalysed by dihydrolipoyl dehydrogenase: JL11_03025, JL11_03605, JL11_10760, JL11_12155.
7) Succinyl-CoA <=> Succinate. ATP + Succinate + CoA <=> ADP + Orthophosphate + Succinyl-CoA (R00405, EC 6.2.1.5). Catalysed by succinyl-CoA synthetase alpha subunit: JL11_02530; succinyl-CoA synthetase beta subunit: sucC (JL11_02550). Alternatively: Succinyl-CoA + Acetate <=> Acetyl-CoA + Succinate (R10343, EC 2.8.3.18). Catalysed by succinyl-CoA:acetate CoA-transferase: JL11_11210.
8) Succinate <=> Fumarate. Quinone + Succinate <=> Hydroquinone + Fumarate (R02164, EC 1.3.5.1). Catalysed by succinate dehydrogenase flavoprotein subunit: JL11_04275; succinate dehydrogenase iron-sulfur subunit: JL11_04270; succinate dehydrogenase cytochrome b subunit: JL11_04285; succinate dehydrogenase membrane anchor subunit: JL11_04280.
9) Fumarate <=> (S)-Malate. (S)-Malate <=> Fumarate + H2O (R01082, EC 4.2.1.2). Catalysed by fumarate hydratase, class II: fumC (JL11_12090).
10) (S)-Malate <=> Oxaloacetate. (S)-Malate + NAD+ <=> Oxaloacetate + NADH + H+ (R00342, EC 1.1.1.37). Catalysed by malate dehydrogenase: JL11_04760.

Reaction sequence 2
1) Pyruvate + Thiamin diphosphate => 2-(alpha-Hydroxyethyl)thiamine diphosphate. Pyruvate + Thiamin diphosphate <=> 2-(alpha-Hydroxyethyl)thiamine diphosphate + CO2 (R00014, EC 1.2.4.1). Catalysed by pyruvate dehydrogenase E1 component subunit alpha: JL11_12175; pyruvate dehydrogenase E1 component subunit beta: JL11_12170.
2) 2-(alpha-Hydroxyethyl)thiamine diphosphate + Enzyme N6-(lipoyl)lysine <=> [Dihydrolipoyllysine-residue acetyltransferase] S-acetyldihydrolipoyllysine + Thiamin diphosphate (R03270, EC 1.2.4.1). Catalysed by pyruvate dehydrogenase E1 component subunit alpha: JL11_12175; pyruvate dehydrogenase E1 component subunit beta: JL11_12170.
3) [Dihydrolipoyllysine-residue acetyltransferase] S-acetyldihydrolipoyllysine <=> Acetyl-CoA + Enzyme N6-(dihydrolipoyl)lysine. Acetyl-CoA + Enzyme N6-(dihydrolipoyl)lysine <=> CoA + [Dihydrolipoyllysine-residue acetyltransferase] S-acetyldihydrolipoyllysine (R02569, EC 2.3.1.12). Catalysed by pyruvate dehydrogenase E2 component (dihydrolipoyllysine-residue acetyltransferase): JL11_12165.
* Alternative to steps 1-3: Pyruvate => Acetyl-CoA. Pyruvate + CoA + NAD+ <=> Acetyl-CoA + CO2 + NADH + H+ (R00209, EC 1.2.1.104). Catalysed by pyruvate dehydrogenase E1 component subunit alpha: JL11_12175; pyruvate dehydrogenase E1 component subunit beta: JL11_12170; dihydrolipoyl dehydrogenase: JL11_03025, JL11_03605, JL11_10760, JL11_12155; pyruvate dehydrogenase E2 component (dihydrolipoyllysine-residue acetyltransferase): JL11_12165.
4) Enzyme N6-(dihydrolipoyl)lysine <=> Enzyme N6-(lipoyl)lysine. Reaction R07618 (JL11_03025, JL11_03605, JL11_10760, JL11_12155), as in step 6 of reaction sequence 1.

Name of this pathway: Citrate cycle (TCA cycle) - Brevundimonas sp. DS20
KEGG pathway brd00020
Class: Metabolism > Carbohydrate metabolism

Modules complete in this genome
* Citrate cycle, first carbon oxidation, oxaloacetate => 2-oxoglutarate (M00010)
* Citrate cycle, second carbon oxidation, 2-oxoglutarate => oxaloacetate (M00011)
* Citrate cycle (TCA cycle, Krebs cycle) (M00009)
* Pyruvate oxidation, pyruvate => acetyl-CoA (M00307)
